Pathway: Degradation of aromatic compounds - Acinetobacter chenhuanii
KEGG pathway achu01220
Organism: Acinetobacter chenhuanii (Prokaryotes > Bacteria > other Gammaproteobacteria > Acinetobacter)
Projected from a reference pathway through KEGG orthologs, so not all of it need apply to this organism.
Only part of this genome's gene assignments is listed here.
Class: Pathway map

Catechol ortho-cleavage, catechol => 3-oxoadipate (module M00568, partly present):
(1) Catechol => cis,cis-Muconate. Catechol + Oxygen <=> cis,cis-Muconate (R00817, EC 1.13.11.1). Catalysed by catechol 1,2-dioxygenase: catA (ABLB96_10780).
(2) cis,cis-Muconate => (S)-5-Oxo-2,5-dihydrofuran-2-acetate. Reaction R06989.
(3) (S)-5-Oxo-2,5-dihydrofuran-2-acetate <=> 2-Oxo-2,3-dihydrofuran-5-acetate (R06990, EC 5.3.3.4). Catalysed by muconolactone D-isomerase: catC (ABLB96_10785).
(4) 2-Oxo-2,3-dihydrofuran-5-acetate => 3-Oxoadipate. 2-Oxo-2,3-dihydrofuran-5-acetate + H2O <=> 3-Oxoadipate (R02991, EC 3.1.1.24). Catalysed by 3-oxoadipate enol-lactonase: pcaD (ABLB96_10580), pcaD (ABLB96_10760).

Further reactions:
Benzoate => (1R,6S)-1,6-Dihydroxycyclohexa-2,4-diene-1-carboxylate. Benzoate + NADH + H+ + Oxygen <=> (1R,6S)-1,6-Dihydroxycyclohexa-2,4-diene-1-carboxylate + NAD+ (R05621, EC 1.14.12.10). Catalysed by benzoate/toluate 1,2-dioxygenase subunit alpha: benA (ABLB96_08555); benzoate/toluate 1,2-dioxygenase reductase component: benC (ABLB96_08545).
Toluate => cis-1,2-Dihydroxy-4-methylcyclohexa-3,5-diene-1-carboxylate. Toluate + Oxygen + NADH + H+ <=> cis-1,2-Dihydroxy-4-methylcyclohexa-3,5-diene-1-carboxylate + NAD+ (R05290, EC 1.14.12.-). Catalysed by benzoate/toluate 1,2-dioxygenase subunit alpha: benA; benzoate/toluate 1,2-dioxygenase reductase component: benC.
o-Toluate => 1,2-Dihydroxy-6-methylcyclohexa-3,5-dienecarboxylate. o-Toluate + Oxygen + NADH + H+ <=> 1,2-Dihydroxy-6-methylcyclohexa-3,5-dienecarboxylate + NAD+ (R05428, EC 1.14.12.-). Catalysed by benzoate/toluate 1,2-dioxygenase subunit alpha: benA; benzoate/toluate 1,2-dioxygenase reductase component: benC.
m-Methylbenzoate => 1,6-Dihydroxy-5-methylcyclohexa-2,4-dienecarboxylate. m-Methylbenzoate + NADH + Oxygen + H+ <=> 1,6-Dihydroxy-5-methylcyclohexa-2,4-dienecarboxylate + NAD+ (R05665, EC 1.14.12.-). Catalysed by benzoate/toluate 1,2-dioxygenase subunit alpha: benA; benzoate/toluate 1,2-dioxygenase reductase component: benC.
4-Methylcatechol => 3-Methyl-cis,cis-hexadienedioate. 4-Methylcatechol + Oxygen <=> 3-Methyl-cis,cis-hexadienedioate (R05299, EC 1.13.11.1). Catalysed by catechol 1,2-dioxygenase: catA.
Toluate => cis-1,2-Dihydroxy-4-methylcyclohexa-3,5-diene-1-carboxylate. Toluate + Oxygen + NADPH + H+ <=> cis-1,2-Dihydroxy-4-methylcyclohexa-3,5-diene-1-carboxylate + NADP+ (R05291, EC 1.14.12.-). Catalysed by benzoate/toluate 1,2-dioxygenase subunit alpha: benA; benzoate/toluate 1,2-dioxygenase reductase component: benC.
3,4-Dihydroxybenzoate => 3-Carboxy-cis,cis-muconate. 3,4-Dihydroxybenzoate + Oxygen <=> 3-Carboxy-cis,cis-muconate (R01631, EC 1.13.11.3). Catalysed by protocatechuate 3,4-dioxygenase, alpha subunit: pcaG (ABLB96_10600); protocatechuate 3,4-dioxygenase, beta subunit: pcaH (ABLB96_10595).
3-Carboxy-cis,cis-muconate => 2-Carboxy-2,5-dihydro-5-oxofuran-2-acetate. 2-Carboxy-2,5-dihydro-5-oxofuran-2-acetate <=> 3-Carboxy-cis,cis-muconate (R03307, EC 5.5.1.2). Catalysed by 3-carboxy-cis,cis-muconate cycloisomerase: pcaB (ABLB96_10575).
Benzoate => (1R,6S)-1,6-Dihydroxycyclohexa-2,4-diene-1-carboxylate. Benzoate + NADPH + H+ + Oxygen <=> (1R,6S)-1,6-Dihydroxycyclohexa-2,4-diene-1-carboxylate + NADP+ (R05622, EC 1.14.12.10). Catalysed by benzoate/toluate 1,2-dioxygenase subunit alpha: benA; benzoate/toluate 1,2-dioxygenase reductase component: benC.
2-Fluorobenzoate => 6-Fluorocyclohexadiene-cis,cis-1,2-diol-1-carboxylate. 2-Fluorobenzoate + NADH + H+ + Oxygen <=> 6-Fluorocyclohexadiene-cis,cis-1,2-diol-1-carboxylate + NAD+ (R08101, EC 1.14.12.10). Catalysed by benzoate/toluate 1,2-dioxygenase subunit alpha: benA; benzoate/toluate 1,2-dioxygenase reductase component: benC.
3-Fluorobenzoate => 5-Fluorocyclohexadiene-cis,cis-1,2-diol-1-carboxylate. 3-Fluorobenzoate + NADH + H+ + Oxygen <=> 5-Fluorocyclohexadiene-cis,cis-1,2-diol-1-carboxylate + NAD+ (R08109, EC 1.14.12.10). Catalysed by benzoate/toluate 1,2-dioxygenase subunit alpha: benA; benzoate/toluate 1,2-dioxygenase reductase component: benC.
4-Fluorobenzoate => 4-Fluorocyclohexadiene-cis,cis-1,2-diol-1-carboxylate. 4-Fluorobenzoate + NADH + H+ + Oxygen <=> 4-Fluorocyclohexadiene-cis,cis-1,2-diol-1-carboxylate + NAD+ (R08110, EC 1.14.12.10). Catalysed by benzoate/toluate 1,2-dioxygenase subunit alpha: benA; benzoate/toluate 1,2-dioxygenase reductase component: benC.
